Gut microbiome atlas model msp_0825: Tyrosine metabolism
Organism: Firmicutes bacterium CAG:791 (metagenomic species pangenome msp_0825)
3 reactions.
The model file names no subsystems; reactions are grouped by the subsystem or pathway that their identifiers have in BiGG, VMH, KEGG or MetaCyc, so a group may be only a fragment of its pathway.

1. 5-carboxymethyl-2-hydroxymuconic-semialdehyde:NAD+ oxidoreductase, EC 1.2.1.45, 1.2.1.60
   H2O + NAD + 5-Carboxymethyl-2-hydroxymuconic semialdehyde → NADH + 2 H+ + 5-Carboxymethyl-2-hydroxymuconate  (cytosol)

2. 5-Carboxymethyl-2-hydroxymuconic-semialdehyde:NADP+ oxidoreductase, EC 1.2.1.45
   H2O + NADP + 5-Carboxymethyl-2-hydroxymuconic semialdehyde → NADPH + 2 H+ + 5-Carboxymethyl-2-hydroxymuconate  (cytosol)

3. 3,4-Dihydroxyphenylethyleneglycol:NAD+ oxidoreductase, EC 1.1.1.1
   NADH + H+ + 3,4-Dihydroxymandelaldehyde → NAD + 3,4-Dihydroxyphenylethyleneglycol  (cytosol)